One subsystem of AGORA2 Escherichia coli Envira 10 1, a genome-scale metabolic model of Escherichia coli Envira 10 1, version 2.01: 4 reactions and 6 genes.

reaction | equation | compartment | EC | gene rule | PMID
Diphosphomevalonate Decarboxylase, Cytosol | (R)-5-Diphosphomevalonate + ATP -> ADP + CO2 + Isopentenyl diphosphate + phosphate | cytosol | - | WP_000137662.1 | -
Isopentenyl-Diphosphate D-Isomerase | Isopentenyl diphosphate <-> Dimethylallyl diphosphate | cytosol | 5.3.3.2 | WP_001192814.1 or ECENVIRA101_RS18960 | -
(2E,6E)-farnesyl-diphosphate diphosphate-lyase(alpha-farnesene-forming) | Farnesyl diphosphate <-> alpha-Farnesene + Diphosphate | cytosol | - | WP_000918470.1 or ECENVIRA101_RS16135 | -
Mevalonate Kinase (ATP) Cytosol | ATP + (R)-mevalonate -> (R)-5-phosphonatomevalonate(3-) + ADP + H+ | cytosol | - | WP_001219320.1 | -

Genes: WP_000137662.1, WP_000918470.1, ECENVIRA101_RS16135, WP_001192814.1, ECENVIRA101_RS18960, WP_001219320.1

Subsystem: Squalene and cholesterol synthesis